SRR9220362.asm1 (Gibbons-Lab/2021_microbiome_course_data): Nucleotides and nucleic acids
Organism: an organism or community that the file does not name
3 reactions and 2 genes.
The model file names no subsystems; reactions are grouped by the subsystem or pathway that their identifiers have in BiGG, VMH, KEGG or MetaCyc, so a group may be only a fragment of its pathway.

1. Phosphoribosylformylglycinamidine synthase, EC 6.3.5.3
   ATP + N2-Formyl-N1-(5-phospho-D-ribosyl)glycinamide + L-Glutamine + H2O → ADP + 2-(Formamido)-N1-(5-phospho-D-ribosyl)acetamidine + L-Glutamate + 2 H+ + Phosphate  (cytosol)
   Genes: k141_5_66

2. Phosphoribosylaminoimidazole synthetase, EC 6.3.3.1
   ATP + 2-(Formamido)-N1-(5-phospho-D-ribosyl)acetamidine → ADP + 5-amino-1-(5-phospho-D-ribosyl)imidazole + H+ + Phosphate  (cytosol)
   Genes: k141_5_62

3. Uricase, EC 1.7.3.3
   2 H2O + O2 + Urate → Allantoin + CO2 + Hydrogen peroxide  (cytosol)

Genes: k141_5_62, k141_5_66